Pathway: Biosynthesis of nucleotide sugars - Hydrogenophaga sp. ANAO-22
KEGG pathway hyda01250
Organism: Hydrogenophaga sp. ANAO-22 (Prokaryotes > Bacteria > Betaproteobacteria > Hydrogenophaga)
Derived from the reference map by orthology, which does not show that the pathway is active here.
Class: Pathway map

UDP-MurNAc biosynthesis, Fru-6P => UDP-MurNAc (module M00995, complete in this genome):
1. D-Fructose 6-phosphate => D-Glucosamine 6-phosphate. L-Glutamine + D-Fructose 6-phosphate <=> L-Glutamate + D-Glucosamine 6-phosphate (R00768, EC 2.6.1.16). Catalysed by glutamine---fructose-6-phosphate transaminase (isomerizing): glmS (ABSY19_10300).
2. D-Glucosamine 6-phosphate => alpha-D-Glucosamine 1-phosphate. alpha-D-Glucosamine 1-phosphate <=> D-Glucosamine 6-phosphate (R02060, EC 5.4.2.10). Catalysed by phosphoglucosamine mutase: glmM (ABSY19_26780).
3. alpha-D-Glucosamine 1-phosphate => N-Acetyl-alpha-D-glucosamine 1-phosphate. Acetyl-CoA + alpha-D-Glucosamine 1-phosphate <=> CoA + N-Acetyl-alpha-D-glucosamine 1-phosphate (R05332, EC 2.3.1.157). Catalysed by bifunctional UDP-N-acetylglucosamine pyrophosphorylase / glucosamine-1-phosphate N-acetyltransferase: glmU (ABSY19_10315).
4. N-Acetyl-alpha-D-glucosamine 1-phosphate => UDP-N-acetyl-alpha-D-glucosamine. UTP + N-Acetyl-alpha-D-glucosamine 1-phosphate <=> Diphosphate + UDP-N-acetyl-alpha-D-glucosamine (R00416, EC 2.7.7.23). Catalysed by bifunctional UDP-N-acetylglucosamine pyrophosphorylase / glucosamine-1-phosphate N-acetyltransferase: glmU.
5. UDP-N-acetyl-alpha-D-glucosamine => UDP-N-acetyl-3-(1-carboxyvinyl)-D-glucosamine. Phosphoenolpyruvate + UDP-N-acetyl-alpha-D-glucosamine <=> UDP-N-acetyl-3-(1-carboxyvinyl)-D-glucosamine + Orthophosphate (R00660, EC 2.5.1.7). Catalysed by UDP-N-acetylglucosamine 1-carboxyvinyltransferase: murA (ABSY19_08715).
6. UDP-N-acetyl-3-(1-carboxyvinyl)-D-glucosamine => UDP-N-acetylmuramate. UDP-N-acetylmuramate + NAD+ <=> UDP-N-acetyl-3-(1-carboxyvinyl)-D-glucosamine + NADH + H+ (R03191, EC 1.3.1.98). Catalysed by UDP-N-acetylmuramate dehydrogenase: murB (ABSY19_06370). Alternatively: UDP-N-acetylmuramate + NADP+ <=> UDP-N-acetyl-3-(1-carboxyvinyl)-D-glucosamine + NADPH + H+ (R03192, EC 1.3.1.98). Catalysed by UDP-N-acetylmuramate dehydrogenase: murB.

CMP-KDO biosynthesis, ribulose-5P => CMP-KDO (module M00063, complete in this genome):
1. D-Ribulose 5-phosphate => D-Arabinose 5-phosphate. D-Arabinose 5-phosphate <=> D-Ribulose 5-phosphate (R01530, EC 5.3.1.13). Catalysed by arabinose-5-phosphate isomerase: ABSY19_14965.
2. D-Arabinose 5-phosphate => 3-Deoxy-D-manno-octulosonate 8-phosphate. 3-Deoxy-D-manno-octulosonate 8-phosphate + Orthophosphate <=> Phosphoenolpyruvate + D-Arabinose 5-phosphate + H2O (R03254, EC 2.5.1.55). Catalysed by 2-dehydro-3-deoxyphosphooctonate aldolase (KDO 8-P synthase): kdsA (ABSY19_04060).
3. 3-Deoxy-D-manno-octulosonate 8-phosphate => 3-Deoxy-D-manno-octulosonate. 3-Deoxy-D-manno-octulosonate 8-phosphate + H2O <=> 3-Deoxy-D-manno-octulosonate + Orthophosphate (R03350, EC 3.1.3.45). Catalysed by 3-deoxy-D-manno-octulosonate 8-phosphate phosphatase (KDO 8-P phosphatase): ABSY19_14970.
4. 3-Deoxy-D-manno-octulosonate => CMP-3-deoxy-D-manno-octulosonate. CTP + 3-Deoxy-D-manno-octulosonate <=> Diphosphate + CMP-3-deoxy-D-manno-octulosonate (R03351, EC 2.7.7.38). Catalysed by 3-deoxy-manno-octulosonate cytidylyltransferase (CMP-KDO synthetase): kdsB (ABSY19_27740).

dTDP-L-Rha biosynthesis, Glc-1P => dTDP-L-Rha (module M00793, complete in this genome):
1. D-Glucose 1-phosphate => dTDP-glucose. dTTP + D-Glucose 1-phosphate <=> Diphosphate + dTDP-glucose (R02328, EC 2.7.7.24). Catalysed by glucose-1-phosphate thymidylyltransferase: rfbA (ABSY19_12830).
2. dTDP-glucose => dTDP-4-oxo-6-deoxy-D-glucose. dTDP-glucose <=> dTDP-4-oxo-6-deoxy-D-glucose + H2O (R06513, EC 4.2.1.46). Catalysed by dTDP-glucose 4,6-dehydratase: rfbB (ABSY19_12815).
3. dTDP-4-oxo-6-deoxy-D-glucose <=> dTDP-4-dehydro-beta-L-rhamnose (R06514, EC 5.1.3.13). Catalysed by dTDP-4-dehydrorhamnose 3,5-epimerase: rfbC (ABSY19_12835).
4. dTDP-4-dehydro-beta-L-rhamnose => dTDP-L-rhamnose. dTDP-L-rhamnose + NADP+ <=> dTDP-4-dehydro-beta-L-rhamnose + NADPH + H+ (R02777, EC 1.1.1.133). Catalysed by dTDP-4-dehydrorhamnose reductase: rfbD (ABSY19_12825).

UDP-L-FucNAc biosynthesis, UDP-GlcNAc => UDP-L-FucNAc (module M00923, complete in this genome):
1. UDP-N-acetyl-alpha-D-glucosamine => UDP-2-acetamido-2,6-dideoxy-beta-L-arabino-hexos-4-ulose. UDP-N-acetyl-alpha-D-glucosamine <=> UDP-2-acetamido-2,6-dideoxy-beta-L-arabino-hexos-4-ulose + H2O (R09697, EC 4.2.1.115). Catalysed by UDP-N-acetylglucosamine 4,6-dehydratase: ABSY19_12900.
2. UDP-2-acetamido-2,6-dideoxy-beta-L-arabino-hexos-4-ulose <=> UDP-2-acetamido-2,6-dideoxy-beta-L-lyxo-4-hexulose (R12553, EC 1.1.1.367). Catalysed by UDP-2-acetamido-2,6-beta-L-arabino-hexul-4-ose reductase: ABSY19_12905.
3. UDP-2-acetamido-2,6-dideoxy-beta-L-lyxo-4-hexulose => UDP-2-acetamido-2,6-dideoxy-beta-L-talose. UDP-2-acetamido-2,6-dideoxy-beta-L-lyxo-4-hexulose + NADPH + H+ <=> UDP-2-acetamido-2,6-dideoxy-beta-L-talose + NADP+ (R12552, EC 1.1.1.367). Catalysed by UDP-2-acetamido-2,6-beta-L-arabino-hexul-4-ose reductase: ABSY19_12905.
4. UDP-2-acetamido-2,6-dideoxy-beta-L-talose <=> UDP-N-acetyl-beta-L-fucosamine (R10676, EC 5.1.3.28). Catalysed by UDP-N-acetyl-L-fucosamine synthase: wecB (ABSY19_12910).

UDP-QuiNAc biosynthesis, UDP-GlcNAc => UDP-QuiNAc (module M01009, complete in this genome):
1. UDP-N-acetyl-alpha-D-glucosamine => UDP-2-acetamido-4-dehydro-2,6-dideoxyglucose. UDP-N-acetyl-alpha-D-glucosamine <=> UDP-2-acetamido-4-dehydro-2,6-dideoxyglucose + H2O (R10266, EC 4.2.1.135). Catalysed by UDP-N-acetylglucosamine 4,6-dehydratase: ABSY19_12930.
2. UDP-2-acetamido-4-dehydro-2,6-dideoxyglucose => UDP-2-acetamido-2,6-dideoxy-alpha-D-glucose. UDP-2-acetamido-4-dehydro-2,6-dideoxyglucose + NADPH + H+ <=> UDP-2-acetamido-2,6-dideoxy-alpha-D-glucose + NADP+ (R12556, EC 1.1.1.426). Catalysed by UDP-N-acetyl-alpha-D-quinovosamine dehydrogenase: ABSY19_12920. Alternatively: UDP-2-acetamido-4-dehydro-2,6-dideoxyglucose + NADH + H+ <=> UDP-2-acetamido-2,6-dideoxy-alpha-D-glucose + NAD+ (R12760, EC 1.1.1.426). Catalysed by UDP-N-acetyl-alpha-D-quinovosamine dehydrogenase: ABSY19_12920.

GDP-Man biosynthesis, Fru-6P => GDP-Man (module M01000, complete in this genome):
1. D-Fructose 6-phosphate <=> D-Mannose 6-phosphate. D-Mannose 6-phosphate <=> D-Fructose 6-phosphate (R00772, EC 5.3.1.8). Catalysed by mannose-1-phosphate guanylyltransferase / mannose-6-phosphate isomerase: ABSY19_07515, ABSY19_22010.
2. D-Mannose 6-phosphate <=> D-Mannose 1-phosphate (R01818, EC 5.4.2.8). Catalysed by phosphomannomutase: ABSY19_05435.
3. D-Mannose 1-phosphate => GDP-mannose. GTP + D-Mannose 1-phosphate <=> Diphosphate + GDP-mannose (R00885, EC 2.7.7.13). Catalysed by mannose-1-phosphate guanylyltransferase / mannose-6-phosphate isomerase: ABSY19_07515, ABSY19_22010.

GDP-L-Fuc biosynthesis, GDP-Man => GDP-L-Fuc (module M01016, complete in this genome):
1. GDP-mannose => GDP-4-dehydro-6-deoxy-D-mannose. GDP-mannose <=> GDP-4-dehydro-6-deoxy-D-mannose + H2O (R00888, EC 4.2.1.47). Catalysed by GDPmannose 4,6-dehydratase: gmd (ABSY19_07700), gmd (ABSY19_15515).
2. GDP-4-dehydro-6-deoxy-D-mannose => GDP-L-fucose. GDP-L-fucose + NADP+ <=> GDP-4-dehydro-6-deoxy-D-mannose + NADPH + H+ (R05692, EC 1.1.1.271). Catalysed by GDP-L-fucose synthase: ABSY19_07705, ABSY19_15520.

UDP-GlcA/GalA biosynthesis, UDP-Glc => UDP-GlcA => UDP-GalA (module M00999, complete in this genome):
1. UDP-glucose => UDP-glucuronate. UDP-glucose + H2O + 2 NAD+ <=> UDP-glucuronate + 2 NADH + 2 H+ (R00286, EC 1.1.1.22). Catalysed by UDPglucose 6-dehydrogenase: ABSY19_00760.
2. UDP-glucuronate <=> UDP-D-galacturonate (R01385, EC 5.1.3.6). Catalysed by UDP-glucuronate 4-epimerase: ABSY19_07230.

UDP-ManNAc3NAcA biosynthesis, UDP-GlcNAc => UDP-ManNAc3NAcA (module M01035, partly present):
1. UDP-N-acetyl-alpha-D-glucosamine => UDP-N-acetyl-2-amino-2-deoxy-D-glucuronate. UDP-N-acetyl-alpha-D-glucosamine + 2 NAD+ + H2O <=> UDP-N-acetyl-2-amino-2-deoxy-D-glucuronate + 2 NADH + 2 H+ (R00421, EC 1.1.1.136). Catalysed by UDP-N-acetyl-D-glucosamine/UDP-N-acetyl-D-galactosamine dehydrogenase: ABSY19_12840.
2. UDP-N-acetyl-2-amino-2-deoxy-D-glucuronate => UDP-2-acetamido-2-deoxy-alpha-D-ribo-hex-3-uluronate. UDP-N-acetyl-2-amino-2-deoxy-D-glucuronate + NAD+ <=> UDP-2-acetamido-2-deoxy-alpha-D-ribo-hex-3-uluronate + NADH + H+ (R10140, EC 1.1.1.335). Catalysed by UDP-N-acetyl-2-amino-2-deoxyglucuronate dehydrogenase: ABSY19_12845.
3. UDP-2-acetamido-2-deoxy-alpha-D-ribo-hex-3-uluronate => UDP-2-acetamido-3-amino-2,3-dideoxy-alpha-D-glucuronate. UDP-2-acetamido-2-deoxy-alpha-D-ribo-hex-3-uluronate + L-Glutamate <=> UDP-2-acetamido-3-amino-2,3-dideoxy-alpha-D-glucuronate + 2-Oxoglutarate (R10141, EC 2.6.1.98). Catalysed by UDP-2-acetamido-2-deoxy-ribo-hexuluronate aminotransferase: ABSY19_12860.
4. UDP-2-acetamido-3-amino-2,3-dideoxy-alpha-D-glucuronate => UDP-2,3-diacetamido-2,3-dideoxy-alpha-D-glucuronate. Acetyl-CoA + UDP-2-acetamido-3-amino-2,3-dideoxy-alpha-D-glucuronate <=> CoA + UDP-2,3-diacetamido-2,3-dideoxy-alpha-D-glucuronate (R10100, EC 2.3.1.201). Catalysed by UDP-2-acetamido-3-amino-2,3-dideoxy-glucuronate N-acetyltransferase: ABSY19_12855.
5. UDP-2,3-diacetamido-2,3-dideoxy-alpha-D-glucuronate => UDP-2,3-diacetamido-2,3-dideoxy-alpha-D-mannuronate. Reaction R09600. No gene is listed for this step.

UDP-MurNAc biosynthesis, anhMurNAc => UDP-MurNAc (module M00996, partly present):
1. 1,6-Anhydro-N-acetyl-beta-muramate => N-Acetylmuramic acid 6-phosphate. Reaction R12755. No gene is listed for this step.
2. N-Acetylmuramic acid 6-phosphate => N-Acetylmuramate. N-Acetylmuramic acid 6-phosphate + H2O <=> N-Acetylmuramate + Orthophosphate (R11785, EC 3.1.3.105). Catalysed by N-acetyl-D-muramate 6-phosphate phosphatase: ABSY19_03485.
3. N-Acetylmuramate => N-Acetylmuramic acid alpha-1-phosphate. N-Acetylmuramate + ATP <=> N-Acetylmuramic acid alpha-1-phosphate + ADP (R11024, EC 2.7.1.221). Catalysed by N-acetylmuramate 1-kinase: ABSY19_15065.
4. N-Acetylmuramic acid alpha-1-phosphate => UDP-N-acetylmuramate. N-Acetylmuramic acid alpha-1-phosphate + UTP <=> UDP-N-acetylmuramate + Diphosphate (R11025, EC 2.7.7.99). Catalysed by N-acetyl-alpha-D-muramate 1-phosphate uridylyltransferase: ABSY19_15185.

UDP-Glc biosynthesis, Glc => UDP-Glc (module M00549, partly present):
1. alpha-D-Glucose => alpha-D-Glucose 6-phosphate. ATP + alpha-D-Glucose <=> ADP + alpha-D-Glucose 6-phosphate (R01786, EC 2.7.1.2). Catalysed by glucokinase: glk (ABSY19_10475).
2. alpha-D-Glucose 6-phosphate => D-Glucose 1-phosphate. Reaction R00959. No gene is listed for this step.
3. D-Glucose 1-phosphate => UDP-glucose. UTP + D-Glucose 1-phosphate <=> Diphosphate + UDP-glucose (R00289, EC 2.7.7.9). Catalysed by UTP--glucose-1-phosphate uridylyltransferase: galU (ABSY19_22015).

GDP-DDmanHep biosynthesis, sedoheptulose-7P => GDP-DDmanHep (module M01028, partly present):
1. Sedoheptulose 7-phosphate <=> D-glycero-alpha-D-manno-Heptose 7-phosphate (R09769, EC 5.3.1.28). Catalysed by D-sedoheptulose 7-phosphate isomerase: ABSY19_16460.
2. D-glycero-alpha-D-manno-Heptose 7-phosphate => D-glycero-alpha-D-manno-Heptose 1,7-bisphosphate. Reaction R09770. No gene is listed for this step.
3. D-glycero-alpha-D-manno-Heptose 1,7-bisphosphate => D-glycero-alpha-D-manno-Heptose 1-phosphate. D-glycero-alpha-D-manno-Heptose 1,7-bisphosphate + H2O <=> D-glycero-alpha-D-manno-Heptose 1-phosphate + Orthophosphate (R09771, EC 3.1.3.83). Catalysed by D-glycero-D-manno-heptose 1,7-bisphosphate phosphatase: gmhB (ABSY19_10925).
4. D-glycero-alpha-D-manno-Heptose 1-phosphate => GDP-D-glycero-alpha-D-manno-heptose. Reaction R09772. No gene is listed for this step.

Further reactions:
  Sedoheptulose 7-phosphate <=> D-glycero-beta-D-manno-Heptose 7-phosphate (R05645, EC 5.3.1.28). Catalysed by D-sedoheptulose 7-phosphate isomerase: ABSY19_16460.
  D-glycero-beta-D-manno-Heptose 1,7-bisphosphate => D-glycero-beta-D-manno-Heptose 1-phosphate. D-glycero-beta-D-manno-Heptose 1,7-bisphosphate + H2O <=> D-glycero-beta-D-manno-Heptose 1-phosphate + Orthophosphate (R05647, EC 3.1.3.82). Catalysed by D-glycero-D-manno-heptose 1,7-bisphosphate phosphatase: gmhB.
  CDP-4-dehydro-6-deoxy-D-glucose => CDP-4-dehydro-3,6-dideoxy-D-glucose. CDP-4-dehydro-3,6-dideoxy-D-glucose + NAD+ + H2O <=> CDP-4-dehydro-6-deoxy-D-glucose + NADH + H+ (R03391, EC 1.17.1.1). Catalysed by CDP-4-dehydro-6-deoxyglucose reductase, E3: ABSY19_10020, ABSY19_19520, ABSY19_21620.
  CDP-4-dehydro-6-deoxy-D-glucose => CDP-4-dehydro-3,6-dideoxy-D-glucose. CDP-4-dehydro-3,6-dideoxy-D-glucose + NADP+ + H2O <=> CDP-4-dehydro-6-deoxy-D-glucose + NADPH + H+ (R03392, EC 1.17.1.1). Catalysed by CDP-4-dehydro-6-deoxyglucose reductase, E3: ABSY19_10020, ABSY19_19520, ABSY19_21620.
  UDP-N-acetyl-D-galactosamine => UDP-N-acetyl-D-galactosaminuronic acid. UDP-N-acetyl-D-galactosamine + 2 NAD+ + H2O <=> UDP-N-acetyl-D-galactosaminuronic acid + 2 NADH + 2 H+ (R06894, EC 1.1.1.-). Catalysed by UDP-N-acetyl-D-glucosamine/UDP-N-acetyl-D-galactosamine dehydrogenase: ABSY19_12840.
  UDP-glucose <=> UDP-alpha-D-galactose (R00291, EC 5.1.3.2). Catalysed by UDP-glucose 4-epimerase: ABSY19_18920, galE (ABSY19_22005).
  alpha-D-Glucose 6-phosphate <=> D-Fructose 6-phosphate (R13199, EC 5.3.1.9). Catalysed by glucose-6-phosphate isomerase: pgi (ABSY19_04305).
  N-Acetyl-D-glucosamine => N-Acetyl-alpha-D-glucosamine 1-phosphate. N-Acetyl-D-glucosamine + ATP <=> N-Acetyl-alpha-D-glucosamine 1-phosphate + ADP (R08968, EC 2.7.1.162, 2.7.1.-). Catalysed by N-acetylmuramate 1-kinase: ABSY19_15065.

Modules complete in this genome:
  CMP-KDO biosynthesis, ribulose-5P => CMP-KDO (M00063)
  dTDP-L-Rha biosynthesis, Glc-1P => dTDP-L-Rha (M00793)
  UDP-L-FucNAc biosynthesis, UDP-GlcNAc => UDP-L-FucNAc (M00923)
  UDP-GlcNAc biosynthesis, prokaryotes, Fru-6P => UDP-GlcNAc (M00909)
  UDP-MurNAc biosynthesis, Fru-6P => UDP-MurNAc (M00995)
  GDP-L-Fuc biosynthesis, GDP-Man => GDP-L-Fuc (M01016)
  UDP-GlcA/GalA biosynthesis, UDP-Glc => UDP-GlcA => UDP-GalA (M00999)
  UDP-QuiNAc biosynthesis, UDP-GlcNAc => UDP-QuiNAc (M01009)
  GDP-Man biosynthesis, Fru-6P => GDP-Man (M01000)
